One subsystem of Model Exported from COBRA Toolbox (emilpaulitz/PCM), a genome-scale metabolic model of Arabidopsis thaliana: 4 reactions and 2 genes.

1. amylase, EC 3.2.1.1, 3.2.1.2
   H2O, water + Starch, X+5 glucose units -> Maltose + Starch, X+3 glucose units  (chloroplast)
   KEGG R06159

2. disproportionating enzyme, EC 2.4.1.25
   Maltose + Starch, X+1 glucose units -> Glucose + Starch, X+2 glucose units  (chloroplast)
   Genes: LOC117845412 or LOC117853299
   KEGG R06069

3. disproportionating enzyme, EC 2.4.1.25
   Maltose + Starch, X+2 glucose units -> Glucose + Starch, X+3 glucose units  (chloroplast)
   Genes: LOC117845412 or LOC117853299
   KEGG R06069

4. disproportionating enzyme, EC 2.4.1.25
   2 Starch, X+3 glucose units -> Glucose + Starch, X+5 glucose units  (chloroplast)
   Genes: LOC117845412 or LOC117853299
   KEGG R06069

Subsystem: starch degradation